One subsystem of iCW773 (notblank/sys-Bio-Cobra), a genome-scale metabolic model of Corynebacterium glutamicum ATCC 13032: 6 reactions and 4 genes.
The model file names no subsystems; reactions are grouped by the subsystem or pathway that their identifiers have in BiGG, VMH, KEGG or MetaCyc, so a group may be only a fragment of its pathway.

1. Aminomethyltransferase, EC 2.1.2.10
   5-Formyltetrahydrofolate + H+ => H2O + 5,10-Methenyltetrahydrofolate  (cytosol)
   Genes: cg1003 Closed in the default model.

2. methenyltetrahydrofolate cyclohydrolase, EC 1.5.1.15, 3.5.4.9
   H2O + 5,10-Methenyltetrahydrofolate => 10-Formyltetrahydrofolate + H+  (cytosol)
   Genes: cg0750

3. formyltetrahydrofolate deformylase, EC 3.5.1.10
   10-Formyltetrahydrofolate + H2O => Formate + H+ + 5,6,7,8-Tetrahydrofolate  (cytosol)
   Genes: cg0457

4. Glycine Cleavage System, EC 1.4.4.2, 1.8.1.4, 2.1.2.10
   Glycine + Nicotinamide adenine dinucleotide + 5,6,7,8-Tetrahydrofolate => CO2 + 5,10-Methylenetetrahydrofolate + Nicotinamide adenine dinucleotide - reduced + Ammonium  (cytosol)

5. methylenetetrahydrofolate dehydrogenase (NADP), EC 1.5.1.5
   5,10-Methylenetetrahydrofolate + Nicotinamide adenine dinucleotide phosphate => 5,10-Methenyltetrahydrofolate + Nicotinamide adenine dinucleotide phosphate - reduced  (cytosol)
   Genes: cg0750

6. 5,10-methylenetetrahydrofolate reductase (NADH), EC 1.5.1.20
   2 H+ + 5,10-Methylenetetrahydrofolate + Nicotinamide adenine dinucleotide - reduced => 5-Methyltetrahydrofolate + Nicotinamide adenine dinucleotide  (cytosol)
   Genes: cg2383

Genes: cg1003, cg0457, cg0750, cg2383

Subsystem: Folate Metabolism